One subsystem of 1234380.3 (emmamglass/Bacterial_Pathogens_GENRE_Database), a genome-scale metabolic model of Cutibacterium acnes C1: 6 reactions and 2 genes.
The model file names no subsystems; reactions are grouped by the subsystem or pathway that their identifiers have in BiGG, VMH, KEGG or MetaCyc, so a group may be only a fragment of its pathway.
Identifiers like pac:PPA1362 are KEGG genes, often of other species, which seem to stand in for this genome's matching genes.

1. 2-(2'-methylthio)ethylmalate hydroxymutase, EC 5.4.4.-
   2-(2'-Methylthio)ethylmalate <-> 3-(2'-Methylthio)ethylmalate  (cytosol)
   Genes: pac:PPA1362 or pac:PPA1363

2. 2-(3'-methylthio)heptylmalate hydroxymutase, EC 5.4.4.-
   2-(7'-Methylthio)heptylmalate <-> 3-(7'-Methylthio)heptylmalate  (cytosol)
   Genes: pac:PPA1362 or pac:PPA1363

3. 2-(3'-methylthio)butylmalate hydroxymutase, EC 5.4.4.-
   2-(4'-Methylthio)butylmalate <-> 3-(4'-Methylthio)butylmalate  (cytosol)
   Genes: pac:PPA1362 or pac:PPA1363

4. 2-(3'-methylthio)pentylmalate hydroxymutase, EC 5.4.4.-
   2-(5'-Methylthio)pentylmalate <-> 3-(5'-Methylthio)pentylmalate  (cytosol)
   Genes: pac:PPA1362 or pac:PPA1363

5. 2-(3'-methylthio)hexylmalate hydroxymutase, EC 5.4.4.-
   2-(6'-Methylthio)hexylmalate <-> 3-(6'-Methylthio)hexylmalate  (cytosol)
   Genes: pac:PPA1362 or pac:PPA1363

6. 2-(3'-methylthio)propylmalate hydroxymutase, EC 5.4.4.-
   2-(3'-Methylthio)propylmalate <-> 3-(3'-Methylthio)propylmalate  (cytosol)
   Genes: pac:PPA1362 or pac:PPA1363

Subsystem: Glucosinolate biosynthesis